blankName (saracardoso/Metabolic_Models): Steroid metabolism
Organism: Homo sapiens
73 reactions and 92 genes.

- 3alpha,7alpha,12alpha-trihydroxy-5beta-cholest-24-enoyl-CoA + H2O → (24R,25R)3alpha,7alpha,12alpha,24-tetrahydroxy-5beta-cholestanoyl-CoA in the mitochondria. MAR01644 (EC 4.2.1.107), encoded by ACAA1 and EHHADH and HSD17B4. PMID 10709654.
- (24R,25R)3alpha,7alpha,12alpha,24-tetrahydroxy-5beta-cholestanoyl-CoA + NAD+ ⇌ 3alpha,7alpha,12alpha-trihydroxy-5beta-24-oxocholestanoyl-CoA + H+ + NADH in the mitochondria. MAR01651 (EC 1.1.1.35, 1.1.1.211), encoded by HSD17B10 and HADHA and HADH. PMID 10709654.
- cholesterol-sulfate + H2O → cholesterol + H+ + sulfate in the cytosol. MAR01920 (EC 3.1.6.2), encoded by STS. PMID 1606923, 10049998. Closed in the default model.
- cholesterol + STAR → cholesterol-STAR in the cytosol. MAR01924, encoded by STARD7 or STARD8 or STARD13 or STAR or STARD9 or STARD4 or STARD5 or STARD6 or STARD10. PMID 15897605. Closed in the default model.
- cholesterol-STAR → cholesterol + STAR in the mitochondria. MAR01926, no gene assigned. PMID 16973755. Closed in the default model.
- cholesterol + H+ + NADPH + O2 → 22beta-hydroxycholesterol + H2O + NADP+ in the mitochondria. MAR01927 (EC 1.14.13.-), encoded by COQ6 or CYP2E1 or CYP4V2. PMID 9578606, 3024157. Closed in the default model.
- 22beta-hydroxycholesterol + H+ + NADPH + O2 → 20alpha,22beta dihydroxycholesterol + H2O + NADP+ in the mitochondria. MAR01928 (EC 1.14.15.16), encoded by CYP11A1. PMID 3024157, 9578606. Closed in the default model.
- 20alpha,22beta dihydroxycholesterol + H+ + NADPH + O2 → 2 H2O + isocaproic-aldehyde + NADP+ + pregnenolone in the mitochondria. MAR01929 (EC 1.14.15.16), encoded by CYP11A1. PMID 9578606, 3024157. Closed in the default model.
- cholesterol + H+ + NADPH + 2 O2 → 2 H2O + isocaproic-aldehyde + NADP+ + pregnenolone in the mitochondria. MAR07935 (EC 1.14.15.6), encoded by CYP11A1.
- H+ + NADPH + O2 + pregnenolone → 21-hydroxypregnenolone + H2O + NADP+ in the cytosol. Formation of 21-hydroxypregnenolone (EC 1.14.99.10), encoded by CYP21A2. Closed in the default model.
- 21-hydroxypregnenolone + NAD+ → 11-deoxycorticosterone + H+ + NADH in the cytosol. Formation of 11-deoxycorticosterone (EC 1.1.1.145, 5.3.3.1), encoded by HSD3B1 or HSD3B2. Closed in the default model.
- 17alpha-hydroxypregnenolone + H+ + NADPH + O2 → 17alpha,21-dihydroxypregnenolone + H2O + NADP+ in the cytosol. MAR01948 (EC 1.14.99.10), encoded by CYP21A2. Closed in the default model.
- 17alpha,21-dihydroxypregnenolone + NAD+ → 11-deoxycortisol + H+ + NADH in the cytosol. MAR01949 (EC 1.1.1.145, 5.3.3.1), encoded by HSD3B1 or HSD3B2. Closed in the default model.
- cortisol + H2O + NADP+ → 21-deoxycortisol + H+ + NADPH + O2 in the cytosol. MAR01990 (EC 1.14.99.10), encoded by CYP21A2. Closed in the default model.
- 21-deoxycortisol + H2O + NADP+ → 11beta-hydroxyprogesterone + H+ + NADPH + O2 in the cytosol. MAR01991 (EC 1.14.99.9), encoded by CYP17A1. Closed in the default model.
- 11beta-hydroxyprogesterone + H+ + NADPH + O2 → corticosterone + H2O + NADP+ in the cytosol. MAR01992 (EC 1.14.99.10), encoded by CYP21A2.
- 3alpha-hydroxy-5alpha-pregnan-20-one + NADP+ ⇌ 5alpha-pregnane-3,20-dione + H+ + NADPH in the cytosol. MAR02003 (EC 1.1.1.213), encoded by AKR1C2 or AKR1C1 or AKR1C3 or AKR1C4.
- 5alpha-pregnane-3,20-dione + NADP+ ⇌ H+ + NADPH + progesterone in the cytosol. MAR02002 (EC 1.3.1.30), encoded by SRD5A3 or SRD5A1 or SRD5A2.
- H+ + NADPH + O2 + progesterone → 11beta-hydroxyprogesterone + H2O + NADP+ in the cytosol. MAR01993 (EC 1.14.15.4), encoded by CYP11B1 or CYP11B2.
- H+ + NADPH + O2 + progesterone → 11-deoxycorticosterone + H2O + NADP+ in the cytosol. MAR02007 (EC 1.14.99.10), encoded by CYP21A2. PMID 3487786, 3038528.
- H+ + NADPH + progesterone → 20alpha-hydroxy-4-pregnen-3-one + NADP+ in the cytosol. MAR07976, encoded by AKR1C1.
- 20alpha-hydroxy-4-pregnen-3-one + NAD+ → H+ + NADH + progesterone in the cytosol. MAR10066, encoded by AKR1C1. PMID 11013348, 6935192, 10557352, 8172618. Closed in the default model.
- 5alpha-pregnane-3,20-dione + H+ + NADH ⇌ allopregnanolone + NAD+ in the cytosol. MAR02004 (EC 1.1.1.50), encoded by AKR1C4. PMID 12416991.
- allopregnanolone + H+ + NADH + O2 → 21-hydroxyallopregnanolone + H2O + NAD+ in the cytosol. MAR02005 (EC 1.14.99.10), encoded by CYP21A2. PMID 12376740.
- 11-deoxycorticosterone + H+ + NADPH + O2 → corticosterone + H2O + NADP+ in the mitochondria. MAR02009 (EC 1.14.15.4), encoded by CYP11B1 or CYP11B2. PMID 2592361, 1741400. Closed in the default model.
- corticosterone + H+ + NADPH + O2 → 18-hydroxycorticosterone + H2O + NADP+ in the mitochondria. MAR02010 (EC 1.14.15.5), encoded by CYP11B2. PMID 2592361, 2256920. Closed in the default model.
- 18-hydroxycorticosterone + H+ + NADPH + O2 → aldosterone + 2 H2O + NADP+ in the mitochondria. MAR02011 (EC 1.14.15.5), encoded by CYP11B2. PMID 2592361, 2256920. Closed in the default model.
- bilirubin + 2 UDP-glucuronate → bilirubin-bisglucuronoside + 2 UDP in the endoplasmic reticulum. MAR04766 (EC 2.4.1.17), encoded by UGT2B10 or UGT2A3 or UGT2B28 or UGT3A1 or UGT2B4 or UGT1A6 or UGT3A2 or UGT2B7 or UGT2A1 or UGT2B15 or UGT2B17 or UGT2B11 or UGT1A5 or UGT1A9 or UGT1A1 or UGT1A8 or UGT1A10 or UGT1A3 or UGT1A7 or UGT1A4. PMID 10575553, 12920162, 16399341. Closed in the default model.
- 2 3,5-diiodo-L-tyrosine + H2O2 → dehydroalanine + 2 H2O + thyroxine in the cytosol. MAR06795 (EC 1.11.1.8), encoded by TPO. Closed in the default model.
- 3,5-diiodo-L-tyrosine + 3-iodo-L-tyrosine + H2O2 → dehydroalanine + 2 H2O + triiodothyronine in the cytosol. MAR06796 (EC 1.11.1.8), encoded by TPO. Closed in the default model.
- NAD+ + pregnenolone → H+ + NADH + progesterone in the cytosol. MAR07930 (EC 5.3.3.1), encoded by HSD3B1 or HSD3B2. Closed in the default model.
- 11-deoxycorticosterone + H+ + NADPH + 2 O2 → aldosterone + 2 H2O + NADP+ in the mitochondria. MAR07934 (EC 1.14.15.5), encoded by CYP11B2.
- 17alpha-hydroxypregnenolone + H+ + NADPH + 0.5 O2 → acetaldehyde + dehydroepiandrosterone + H2O + NADP+ in the endoplasmic reticulum. MAR07936 (EC 1.14.99.9), encoded by CYP17A1. Closed in the default model.
- dehydroepiandrosterone + NAD+ → 4-androstene-3,17-dione + H+ + NADH in the endoplasmic reticulum. MAR07954 (EC 5.3.3.1), encoded by HSD3B1 or HSD3B2. Closed in the default model.
- 4-androstene-3,17-dione + NADPH + 2 O2 → estrone + formate + 2 H2O + NADP+ in the endoplasmic reticulum. MAR07940, encoded by CYP3A43 or CYP2D6 or CYP3A5 or CYP2C18 or CYP2E1 or CYP2J2 or CYP19A1 or CYP1B1 or CYP2C9 or CYP2C8 or CYP1A1 or CYP1A2 or CYP4B1 or CYP2U1 or CYP3A4 or CYP3A7 or CYP2S1 or CYP4F11 or CYP4Z1 or CYP4F12 or CYP4X1 or CYP4F8 or CYP2B6 or CYP2F1 or CYP2A13 or CYP2A7 or CYP2A6 or CYP3A7-CYP3A51P. Closed in the default model.
- estrone + UDP-glucuronate → estrone-glucuronide + UDP in the endoplasmic reticulum. MAR07962 (EC 2.4.1.17), encoded by UGT1A1 or UGT1A8 or UGT1A10. Closed in the default model.
- estrone + H+ + NADH → estradiol-17beta + NAD+ in the endoplasmic reticulum. MAR07968 (EC 1.1.1.62, 1.1.1.64), encoded by HSD17B6 or HSD17B2 or HSD17B1 or HSD17B7 or HSD17B12 or HSD17B11 or HSD17B8. Closed in the default model.
- estradiol-17beta + UDP-glucuronate → estradiol-17beta 3-glucuronide + UDP in the endoplasmic reticulum. MAR07648 (EC 2.4.1.17), encoded by UGT2B10 or UGT2A3 or UGT2B28 or UGT3A1 or UGT2B4 or UGT1A6 or UGT3A2 or UGT2B7 or UGT2A1 or UGT2B15 or UGT2B17 or UGT2B11 or UGT1A5 or UGT1A9 or UGT1A1 or UGT1A8 or UGT1A10 or UGT1A3 or UGT1A7 or UGT1A4.
- estradiol-17beta + H+ + NADPH + O2 → estriol + H2O + NADP+ in the endoplasmic reticulum. ESTRr, no gene assigned. Closed in the default model.
- estriol + UDP-glucuronate → 16-glucuronide-estriol + UDP in the endoplasmic reticulum. MAR07984 (EC 2.4.1.17), encoded by UGT2B28 or UGT2B4 or UGT1A1 or UGT1A8 or UGT1A10.
- estrone [endoplasmic reticulum] + H+ [cytosol] + NADPH [endoplasmic reticulum] → estradiol-17beta [endoplasmic reticulum] + NADP+ [endoplasmic reticulum]. MAR02041 (EC 1.1.1.62, 1.1.1.64), encoded by HSD17B6 or HSD17B2 or HSD17B1 or HSD17B7 or HSD17B12 or HSD17B11 or HSD17B8. PMID 19027824. Closed in the default model.
- estrone + H+ + NADPH → estradiol-17beta + NADP+ in the endoplasmic reticulum. Testicular 17-Beta-Hydroxysteroid Dehydrogenase (EC 1.1.1.62), encoded by HSD17B7. PMID 12732193.
- 4-androstene-3,17-dione + H+ + NADH → NAD+ + testosterone in the endoplasmic reticulum. MAR07955 (EC 1.1.1.239), encoded by HSD17B6 or HSD17B2 or HSD17B8. Closed in the default model.
- NADPH + 2 O2 + testosterone → estradiol-17beta + formate + 2 H2O + NADP+ in the endoplasmic reticulum. MAR07941, encoded by CYP3A43 or CYP2D6 or CYP3A5 or CYP2C18 or CYP2E1 or CYP2J2 or CYP19A1 or CYP1B1 or CYP2C9 or CYP2C8 or CYP1A1 or CYP1A2 or CYP4B1 or CYP2U1 or CYP3A4 or CYP3A7 or CYP2S1 or CYP4F11 or CYP4Z1 or CYP4F12 or CYP4X1 or CYP4F8 or CYP2B6 or CYP2F1 or CYP2A13 or CYP2A7 or CYP2A6 or CYP3A7-CYP3A51P. Closed in the default model.
- H+ + NADPH + O2 + testosterone → 19-hydroxytestosterone + H2O + NADP+ in the endoplasmic reticulum. MAR07957 (EC 1.14.14.1), encoded by CYP3A43 or CYP2D6 or CYP3A5 or CYP2C18 or CYP2E1 or CYP2J2 or CYP19A1 or CYP1B1 or CYP2C9 or CYP2C8 or CYP1A1 or CYP1A2 or CYP4B1 or CYP2U1 or CYP3A4 or CYP3A7 or CYP2C19 or CYP2S1 or CYP4F11 or CYP4Z1 or CYP4F12 or CYP4X1 or CYP4F8 or CYP2B6 or CYP2F1 or CYP2A13 or CYP2A7 or CYP2A6 or CYP3A7-CYP3A51P. Closed in the default model.
- H+ + NADPH + O2 + testosterone → 6beta-hydroxytestosterone + H2O + NADP+ in the endoplasmic reticulum. MAR07958 (EC 1.14.14.1), encoded by CYP3A7 or CYP3A7-CYP3A51P. Closed in the default model.
- testosterone + UDP-glucuronate → testosterone glucuronide + UDP in the endoplasmic reticulum. MAR07959 (EC 2.4.1.17), encoded by UGT2B28 or UGT2B7 or UGT2B17 or UGT1A1 or UGT1A8 or UGT1A10.
- 17alpha-hydroxypregnenolone + NAD+ → 17alpha-hydroxyprogesterone + H+ + NADH in the endoplasmic reticulum. MAR07939 (EC 5.3.3.1), encoded by HSD3B1 or HSD3B2. Closed in the default model.
- 17alpha-hydroxyprogesterone + H+ + NADPH + O2 → 11-deoxycortisol + H2O + NADP+ in the endoplasmic reticulum. MAR07928 (EC 1.14.99.10), encoded by CYP21A2.
- 17alpha-hydroxyprogesterone + H+ + NADPH + 0.5 O2 → 4-androstene-3,17-dione + acetaldehyde + H2O + NADP+ in the endoplasmic reticulum. MAR07938 (EC 1.14.99.9), encoded by CYP17A1. Closed in the default model.
- cortisone + H+ + NADPH → cortisol + NADP+ in the endoplasmic reticulum. MAR07942 (EC 1.1.1.146), encoded by HSD11B1. Closed in the default model.
- cortisol + H+ + NADPH → 11beta-hydroxyandrost-4-ene-3,17-dione + acetaldehyde + H2O + NADP+ in the endoplasmic reticulum. RE2768R (EC 2.3.1.65), encoded by CYP17A1. PMID 10049998.
- cortisone + H+ + NADH → cortisol + NAD+ in the endoplasmic reticulum. MAR07943 (EC 1.1.1.-), encoded by HSD11B2. Closed in the default model.
- estrone 3-sulfate + H2O → estrone + H+ + sulfate in the endoplasmic reticulum. MAR07945 (EC 3.1.6.2), encoded by STS. Closed in the default model.
- H2O + pregnenolone sulfate → H+ + pregnenolone + sulfate in the endoplasmic reticulum. MAR07948 (EC 3.1.6.2), encoded by STS. Closed in the default model.
- NAD+ + pregnenolone → H+ + NADH + progesterone in the endoplasmic reticulum. MAR07931 (EC 5.3.3.1), encoded by HSD3B1 or HSD3B2. Closed in the default model.
- H+ + NADPH + O2 + progesterone → 11-deoxycorticosterone + H2O + NADP+ in the endoplasmic reticulum. MAR07932 (EC 1.14.99.10), encoded by CYP21A2. Closed in the default model.
- H+ + NADPH + O2 + progesterone → 17alpha-hydroxyprogesterone + H2O + NADP+ in the endoplasmic reticulum. MAR07937 (EC 1.14.99.9), encoded by CYP17A1. Closed in the default model.
- cholesterol-sulfate + H2O → cholesterol + H+ + sulfate in the endoplasmic reticulum. MAR07950 (EC 3.1.6.2), encoded by STS. Closed in the default model.
- dehydroepiandrosterone sulfate + H2O → dehydroepiandrosterone + H+ + sulfate in the endoplasmic reticulum. MAR07952 (EC 3.1.6.2), encoded by STS. Closed in the default model.
- androsterone + UDP-glucuronate → androsterone-glucuronide + UDP in the endoplasmic reticulum. MAR07965 (EC 2.4.1.17), encoded by UGT2B28 or UGT2B7 or UGT2B17 or UGT1A1 or UGT1A8 or UGT1A10.
- androsterone + H+ + NADPH + 1.5 O2 → 16alpha-hydroxydehydroepiandrosterone + 2 H2O + NADP+ in the endoplasmic reticulum. MAR07970 (EC 1.1.1.270), encoded by HSD17B7.
- 16alpha-hydroxydehydroepiandrosterone + H+ + NADH → 5alpha-androstane-3,17-dione + H2O + NAD+ in the endoplasmic reticulum. MAR07971 (EC 5.3.3.1), encoded by HSD3B1 or HSD3B2. Closed in the default model.
- 16alpha-hydroxydehydroepiandrosterone + H+ + NADPH → 5alpha-androstane-3,17-dione + H2O + NADP+ in the endoplasmic reticulum. MAR07972 (EC 5.3.3.1), encoded by HSD3B1 or HSD3B2. Closed in the default model.
- 17alpha-hydroxypregnenolone + NAD+ → 17alpha-hydroxyprogesterone + H+ + NADH in the cytosol. MAR07973 (EC 5.3.3.1), encoded by HSD3B1 or HSD3B2. Closed in the default model.
- 17alpha-hydroxyprogesterone + H+ + NADPH + O2 → 21-deoxycortisol + H2O + NADP+ in the cytosol. MAR01989 (EC 1.14.15.4), encoded by CYP11B1 or CYP11B2. Closed in the default model.
- 5-alpha-dihydrotestosterone + PAPS → 5alpha-dihydrotestosterone-sulfate + H+ + PAP in the cytosol. MAR07974 (EC 2.8.2.14), encoded by SULT2A1. Closed in the default model.
- PAPS + testosterone → H+ + PAP + testosterone sulfate in the cytosol. MAR07978 (EC 2.8.2.14), encoded by SULT2A1. Closed in the default model.
- etiocholanolone + UDP-glucuronate → etiocholan-3alpha-ol-17-one 3-glucuronide + UDP in the endoplasmic reticulum. MAR07980 (EC 2.4.1.17), encoded by UGT1A1 or UGT1A8 or UGT1A10.
- 5-alpha-dihydrotestosterone + UDP-glucuronate → 5alpha-dihydrotestosterone-glucuronide + UDP in the endoplasmic reticulum. MAR07987 (EC 2.4.1.17), encoded by UGT2B28 or UGT2B4 or UGT1A1 or UGT1A8 or UGT1A10.
- bilirubin + UDP-glucuronate → bilirubin-monoglucuronoside + UDP in the endoplasmic reticulum. UDP-Glucuronosyltransferase 1-10 Precursor, Microsomal (EC 2.4.1.17), encoded by UGT1A8. PMID 7945246. Closed in the default model.
- 4-androstene-3,17-dione + H+ + NADPH + O2 → H2O + NADP+ + 19-Hydroxyandrost-4-Ene-3,17-Dione in the cytosol. Hydroxylation of Androst-4-Ene-3, 17-Dione (EC 1.14.14.1), encoded by CYP2D6. PMID 21962087. Closed in the default model.
- 16alpha-hydroxyestrone + H+ + NADH → estriol + NAD+ in the endoplasmic reticulum. ESTR2r (EC 6.2.1.2), no gene assigned. Closed in the default model.